GCA_000011065.1 (dienerlab/2026_strain_course), a genome-scale metabolic model of an organism or community that the file does not name: subsystems with one or two reactions (part 1 of 3)

glycolate and glyoxylate degradation I
- H+ + 2 Glyoxalate → CO2 + Tartronate semialdehyde in the cytosol. glyoxylate carboxy-lyase (dimerizing; tartronate-semialdehyde-forming) (EC 4.1.1.47), encoded by AE015928_1_2134.
- ATP + Glycerate → H+ + ADP + 2-Phospho-D-glycerate in the cytosol. ATP:(R)-glycerate 2-phosphotransferase (EC 2.7.1.165), encoded by AE015928_1_1474.

pyruvate fermentation to acetoin III
- Pyruvate + H+ + TPP → CO2 + 2-Hydroxyethyl-ThPP in the cytosol. pyruvate:thiamin diphosphate acetaldehydetransferase (decarboxylating) (EC 2.2.1.6), encoded by AE015928_1_2134.
- H+ + 4MOP → CO2 + 3-Methylbutanal in the cytosol. 4-Methyl-2-oxopentanoate decarboxylase (EC 4.1.1.72), no gene assigned.

NA-F0F1ATPSYN
- H2O + ATP → H+ + ADP + Phosphate in the cytosol. ATP phosphohydrolase (protein-secreting) (EC 7.1.2.2), encoded by AE015928_1_1334 or AE015928_1_737 or AE015928_1_119 or AE015928_1_1326 or AE015928_1_823.
- H+ [cytosol] + ADP [cytosol] + Phosphate [cytosol] + 4 Na+ [extracellular space] → H2O [cytosol] + ATP [cytosol] + 4 Na+ [cytosol]. Na+ F1FO ATP synthase (EC 7.2.2.1), encoded by AE015928_1_1334 or AE015928_1_737.

PI-ABC-TRANS
- H2O + ATP → H+ + ADP + Phosphate in the cytosol. ATP phosphohydrolase (protein-secreting) (EC 7.1.2.2), encoded by AE015928_1_1334 or AE015928_1_737 or AE015928_1_119 or AE015928_1_1326 or AE015928_1_823.
- H2O [cytosol] + ATP [cytosol] + Phosphate [extracellular space] → H+ [cytosol] + ADP [cytosol] + 2 Phosphate [cytosol]. phosphate-transporting ATPase (EC 7.3.2.1), encoded by AE015928_1_1356 or AE015928_1_4375.

arsenate detoxification III (mycothiol)
- H2O + ATP → H+ + ADP + Phosphate in the cytosol. ATP phosphohydrolase (protein-secreting) (EC 7.1.2.2), encoded by AE015928_1_1334 or AE015928_1_737 or AE015928_1_119 or AE015928_1_1326 or AE015928_1_823.
- H2O [cytosol] + ATP [cytosol] + Arsenite [cytosol] → H+ [cytosol] + ADP [cytosol] + Phosphate [cytosol] + Arsenite [extracellular space]. arsenite efflux via ATP hydrolysis (periplasm) (EC 7.3.2.7), encoded by AE015928_1_119 or AE015928_1_823.

arsenate detoxification II
- H2O + ATP → H+ + ADP + Phosphate in the cytosol. ATP phosphohydrolase (protein-secreting) (EC 7.1.2.2), encoded by AE015928_1_1334 or AE015928_1_737 or AE015928_1_119 or AE015928_1_1326 or AE015928_1_823.
- H2O [cytosol] + ATP [cytosol] + Arsenite [cytosol] → H+ [cytosol] + ADP [cytosol] + Phosphate [cytosol] + Arsenite [extracellular space]. arsenite efflux via ATP hydrolysis (periplasm) (EC 7.3.2.7), encoded by AE015928_1_119 or AE015928_1_823.

molybdenum cofactor biosynthesis
- H2O + ATP → H+ + ADP + Phosphate in the cytosol. ATP phosphohydrolase (protein-secreting) (EC 7.1.2.2), encoded by AE015928_1_1334 or AE015928_1_737 or AE015928_1_119 or AE015928_1_1326 or AE015928_1_823.
- H2O [cytosol] + ATP [cytosol] + Molybdate [extracellular space] → H+ [cytosol] + ADP [cytosol] + Phosphate [cytosol] + Molybdate [cytosol]. ATP phosphohydrolase (molybdate-importing) (EC 3.6.3.29, 3.A.1.8.-), no gene assigned.

roxarsone degradation I
- H2O + ATP → H+ + ADP + Phosphate in the cytosol. ATP phosphohydrolase (protein-secreting) (EC 7.1.2.2), encoded by AE015928_1_1334 or AE015928_1_737 or AE015928_1_119 or AE015928_1_1326 or AE015928_1_823.
- H2O [cytosol] + ATP [cytosol] + Arsenite [cytosol] → H+ [cytosol] + ADP [cytosol] + Phosphate [cytosol] + Arsenite [extracellular space]. arsenite efflux via ATP hydrolysis (periplasm) (EC 7.3.2.7), encoded by AE015928_1_119 or AE015928_1_823.

PWY-8421
- H2O + ATP → H+ + ADP + Phosphate in the cytosol. ATP phosphohydrolase (protein-secreting) (EC 7.1.2.2), encoded by AE015928_1_1334 or AE015928_1_737 or AE015928_1_119 or AE015928_1_1326 or AE015928_1_823.

PWY-8422
- H2O + ATP → H+ + ADP + Phosphate in the cytosol. ATP phosphohydrolase (protein-secreting) (EC 7.1.2.2), encoded by AE015928_1_1334 or AE015928_1_737 or AE015928_1_119 or AE015928_1_1326 or AE015928_1_823.

PWY-8423
- H2O + ATP → H+ + ADP + Phosphate in the cytosol. ATP phosphohydrolase (protein-secreting) (EC 7.1.2.2), encoded by AE015928_1_1334 or AE015928_1_737 or AE015928_1_119 or AE015928_1_1326 or AE015928_1_823.

PWY2B4Q-9
- H2O + ATP → H+ + ADP + Phosphate in the cytosol. ATP phosphohydrolase (protein-secreting) (EC 7.1.2.2), encoded by AE015928_1_1334 or AE015928_1_737 or AE015928_1_119 or AE015928_1_1326 or AE015928_1_823.

glutathione-peroxide redox reactions
- NAD + 2 GSH ⇌ H+ + NADH + Oxidized glutathione in the cytosol. glutathione:NAD+ oxidoreductase (EC 1.8.1.7), encoded by AE015928_1_1580 or AE015928_1_316 or AE015928_1_3264.
- 2 GSH + NADP ⇌ H+ + Oxidized glutathione + NADPH in the cytosol. glutathione:NADP+ oxidoreductase (EC 1.8.1.7), encoded by AE015928_1_1580 or AE015928_1_316 or AE015928_1_3264.

L-glutamine degradation II
- H+ + NADPH + 2-Oxoglutarate + L-Glutamine → NADP + 2 L-Glutamate in the cytosol. L-Glutamate:NADP+ oxidoreductase (transaminating) (EC 1.4.1.13), encoded by (AE015928_1_4424 or AE015928_1_561) and AE015928_1_562.
- H2O + NADP + L-Glutamate ⇌ H+ + NADPH + 2-Oxoglutarate + NH3 in the cytosol. L-Glutamate:NADP+ oxidoreductase (deaminating) (EC 1.4.1.3, 1.4.1.4), encoded by ((AE015928_1_4424 or AE015928_1_561) and AE015928_1_562) or AE015928_1_2019 or AE015928_1_2022.

cyanate degradation
- H+ + H2CO3 ⇌ CO2 + H2O in the cytosol. carbonate hydro-lyase (carbon-dioxide-forming) (EC 4.2.1.1), encoded by AE015928_1_4163 and (AE015928_1_4164 or AE015928_1_4169) and AE015928_1_4170.

H2CO3-ANHYDRASE
- H+ + H2CO3 ⇌ CO2 + H2O in the cytosol. carbonate hydro-lyase (carbon-dioxide-forming) (EC 4.2.1.1), encoded by AE015928_1_4163 and (AE015928_1_4164 or AE015928_1_4169) and AE015928_1_4170.

CO2 fixation into oxaloacetate (anaplerotic)
- H+ + H2CO3 ⇌ CO2 + H2O in the cytosol. carbonate hydro-lyase (carbon-dioxide-forming) (EC 4.2.1.1), encoded by AE015928_1_4163 and (AE015928_1_4164 or AE015928_1_4169) and AE015928_1_4170.

NAD biosynthesis III (from nicotinamide)
- ATP + Nicotinamide ribonucleotide ⇌ NAD + PPi in the cytosol. ATP:nicotinamide-nucleotide adenylyltransferase (EC 2.7.7.18), encoded by AE015928_1_2064.
- ATP + Nicotinate ribonucleotide ⇌ PPi + Deamido-NAD in the cytosol. ATP:nicotinamide-nucleotide adenylyltransferase (EC 2.7.7.18), encoded by AE015928_1_2064.

NAD salvage pathway IV (from nicotinamide riboside)
- ATP + Nicotinamide ribonucleotide ⇌ NAD + PPi in the cytosol. ATP:nicotinamide-nucleotide adenylyltransferase (EC 2.7.7.18), encoded by AE015928_1_2064.
- ATP + Nicotinate ribonucleotide ⇌ PPi + Deamido-NAD in the cytosol. ATP:nicotinamide-nucleotide adenylyltransferase (EC 2.7.7.18), encoded by AE015928_1_2064.

guadinomine B biosynthesis
- CO2 + H2O + 2 ATP + NH3 → 3 H+ + 2 ADP + Phosphate + Carbamoylphosphate in the cytosol. Carbon-dioxide:ammonia ligase (ADP-forming,carbamate-phosphorylating) (EC 6.3.4.16), encoded by AE015928_1_3970 or AE015928_1_566.

S-adenosyl-L-methionine biosynthesis
- H2O + ATP + L-Methionine → H+ + Phosphate + PPi + S-Adenosyl-L-methionine in the cytosol. ATP:L-methionine S-adenosyltransferase (EC 2.5.1.6), encoded by AE015928_1_3298.
- H2O + ATP + Selenomethionine → H+ + Phosphate + PPi + Se-Adenosylselenomethionine in the cytosol. ATP:L-selenomethione S-adenosyltransferase (EC 2.5.1.6), encoded by AE015928_1_3298.

L-carnitine degradation III
- NAD + L-Malate → CO2 + Pyruvate + NADH in the cytosol. (S)-malate:NAD+ oxidoreductase (decarboxylating) (EC 1.1.1.38), encoded by AE015928_1_2017.
- H+ + Oxaloacetate → CO2 + Pyruvate in the cytosol. oxaloacetate carboxy-lyase (pyruvate-forming) (EC 1.1.1.40), encoded by AE015928_1_1732 or AE015928_1_1739 or AE015928_1_2017.

L-malate degradation II
- NAD + L-Malate → CO2 + Pyruvate + NADH in the cytosol. (S)-malate:NAD+ oxidoreductase (decarboxylating) (EC 1.1.1.38), encoded by AE015928_1_2017.
- H+ + Oxaloacetate → CO2 + Pyruvate in the cytosol. oxaloacetate carboxy-lyase (pyruvate-forming) (EC 1.1.1.40), encoded by AE015928_1_1732 or AE015928_1_1739 or AE015928_1_2017.

2-hydroxypenta-2,4-dienoate degradation
- NAD + CoA + Acetaldehyde ⇌ H+ + NADH + Acetyl-CoA in the cytosol. acetaldehyde:NAD+ oxidoreductase (CoA-acetylating) (EC 1.2.1.10), no gene assigned.
- NAD + CoA + Butanal ⇌ H+ + NADH + Butyryl-CoA in the cytosol. butanal:NAD+ oxidoreductase (CoA-acylating) (EC 1.2.1.10), no gene assigned.

triethylamine degradation
- NAD + CoA + Acetaldehyde ⇌ H+ + NADH + Acetyl-CoA in the cytosol. acetaldehyde:NAD+ oxidoreductase (CoA-acetylating) (EC 1.2.1.10), no gene assigned.
- NAD + CoA + Butanal ⇌ H+ + NADH + Butyryl-CoA in the cytosol. butanal:NAD+ oxidoreductase (CoA-acylating) (EC 1.2.1.10), no gene assigned.

sulfoacetaldehyde degradation IV
- NAD + CoA + Acetaldehyde ⇌ H+ + NADH + Acetyl-CoA in the cytosol. acetaldehyde:NAD+ oxidoreductase (CoA-acetylating) (EC 1.2.1.10), no gene assigned.
- NAD + CoA + Butanal ⇌ H+ + NADH + Butyryl-CoA in the cytosol. butanal:NAD+ oxidoreductase (CoA-acylating) (EC 1.2.1.10), no gene assigned.

acetate and ATP formation from acetyl-CoA II
- ATP + CoA + Acetate ⇌ ADP + Phosphate + Acetyl-CoA in the cytosol. Acetate:CoA ligase (ADP-forming) (EC 6.2.1.13), encoded by AE015928_1_2987.
- ATP + CoA + Propionate ⇌ ADP + Phosphate + Propionyl-CoA in the cytosol. Propanoate:CoA ligase (ADP-forming) (EC 6.2.1.13), encoded by AE015928_1_2987.

sulfoacetaldehyde degradation I
- Phosphate + Acetyl-CoA ⇌ CoA + Acetylphosphate in the cytosol. acetyl-CoA:phosphate acetyltransferase (EC 2.3.1.8), encoded by AE015928_1_3785.
- Phosphate + Sulfoacetaldehyde → Acetylphosphate + Sulfite in the cytosol. acetyl-phosphate:sulfite S-acetyltransferase (acyl-phosphate hydrolysing, 2-oxoethyl-forming) (EC 2.3.3.15), encoded by AE015928_1_2134.

sulfolactate degradation II
- Phosphate + Acetyl-CoA ⇌ CoA + Acetylphosphate in the cytosol. acetyl-CoA:phosphate acetyltransferase (EC 2.3.1.8), encoded by AE015928_1_3785.
- Phosphate + Sulfoacetaldehyde → Acetylphosphate + Sulfite in the cytosol. acetyl-phosphate:sulfite S-acetyltransferase (acyl-phosphate hydrolysing, 2-oxoethyl-forming) (EC 2.3.3.15), encoded by AE015928_1_2134.

L-glutamate degradation I
- H2O + NAD + L-Glutamate ⇌ H+ + NADH + 2-Oxoglutarate + NH3 in the cytosol. L-Glutamate:NAD+ oxidoreductase (deaminating) (EC 1.4.1.3), encoded by AE015928_1_2019 or AE015928_1_2022.

L-glutamate biosynthesis II
- H2O + NAD + L-Glutamate ⇌ H+ + NADH + 2-Oxoglutarate + NH3 in the cytosol. L-Glutamate:NAD+ oxidoreductase (deaminating) (EC 1.4.1.3), encoded by AE015928_1_2019 or AE015928_1_2022.
- H2O + NADP + L-Glutamate ⇌ H+ + NADPH + 2-Oxoglutarate + NH3 in the cytosol. L-Glutamate:NADP+ oxidoreductase (deaminating) (EC 1.4.1.3, 1.4.1.4), encoded by ((AE015928_1_4424 or AE015928_1_561) and AE015928_1_562) or AE015928_1_2019 or AE015928_1_2022.

L-glutamate degradation V (via hydroxyglutarate)
- H2O + NAD + L-Glutamate ⇌ H+ + NADH + 2-Oxoglutarate + NH3 in the cytosol. L-Glutamate:NAD+ oxidoreductase (deaminating) (EC 1.4.1.3), encoded by AE015928_1_2019 or AE015928_1_2022.
- 2 NADH + 2 Oxidizedferredoxin + Crotonyl-CoA → 2 NAD + Butyryl-CoA + 2 Reducedferredoxin in the cytosol. Butyryl-CoA dehydrogenase (Etf complex) (EC 1.3.1.109), encoded by AE015928_1_1853.

4-aminobutanoate degradation V
- H2O + NAD + L-Glutamate ⇌ H+ + NADH + 2-Oxoglutarate + NH3 in the cytosol. L-Glutamate:NAD+ oxidoreductase (deaminating) (EC 1.4.1.3), encoded by AE015928_1_2019 or AE015928_1_2022.
- 2 NADH + 2 Oxidizedferredoxin + Crotonyl-CoA → 2 NAD + Butyryl-CoA + 2 Reducedferredoxin in the cytosol. Butyryl-CoA dehydrogenase (Etf complex) (EC 1.3.1.109), encoded by AE015928_1_1853.

L-glutamate degradation X
- H2O + NAD + L-Glutamate ⇌ H+ + NADH + 2-Oxoglutarate + NH3 in the cytosol. L-Glutamate:NAD+ oxidoreductase (deaminating) (EC 1.4.1.3), encoded by AE015928_1_2019 or AE015928_1_2022.
- H2O + NADP + L-Glutamate ⇌ H+ + NADPH + 2-Oxoglutarate + NH3 in the cytosol. L-Glutamate:NADP+ oxidoreductase (deaminating) (EC 1.4.1.3, 1.4.1.4), encoded by ((AE015928_1_4424 or AE015928_1_561) and AE015928_1_562) or AE015928_1_2019 or AE015928_1_2022.

ethene biosynthesis IV (engineered)
- H2O + NAD + L-Glutamate ⇌ H+ + NADH + 2-Oxoglutarate + NH3 in the cytosol. L-Glutamate:NAD+ oxidoreductase (deaminating) (EC 1.4.1.3), encoded by AE015928_1_2019 or AE015928_1_2022.

L-glutamate degradation XI (reductive Stickland reaction)
- H2O + NAD + L-Glutamate ⇌ H+ + NADH + 2-Oxoglutarate + NH3 in the cytosol. L-Glutamate:NAD+ oxidoreductase (deaminating) (EC 1.4.1.3), encoded by AE015928_1_2019 or AE015928_1_2022.
- 2 NADH + 2 Oxidizedferredoxin + Crotonyl-CoA → 2 NAD + Butyryl-CoA + 2 Reducedferredoxin in the cytosol. Butyryl-CoA dehydrogenase (Etf complex) (EC 1.3.1.109), encoded by AE015928_1_1853.

L-glutamate biosynthesis III
- H2O + NADP + L-Glutamate ⇌ H+ + NADPH + 2-Oxoglutarate + NH3 in the cytosol. L-Glutamate:NADP+ oxidoreductase (deaminating) (EC 1.4.1.3, 1.4.1.4), encoded by ((AE015928_1_4424 or AE015928_1_561) and AE015928_1_562) or AE015928_1_2019 or AE015928_1_2022.

L-alanine biosynthesis II
- 2-Oxoglutarate + L-Alanine ⇌ Pyruvate + L-Glutamate in the cytosol. L-Alanine:2-oxoglutarate aminotransferase (EC 2.6.1.2), no gene assigned.

PWY-8189
- 2-Oxoglutarate + L-Alanine ⇌ Pyruvate + L-Glutamate in the cytosol. L-Alanine:2-oxoglutarate aminotransferase (EC 2.6.1.2), no gene assigned.
- CO2 + H+ + Acetyl-CoA + 2 Reducedferredoxin ⇌ Pyruvate + CoA + 2 Oxidizedferredoxin in the cytosol. pyruvate ferredoxin oxidoreductase (EC 1.2.7.1), no gene assigned.

trans-4-hydroxy-L-proline degradation II
- H2O + NADP + 2,5-Dioxopentanoate ⇌ 2 H+ + NADPH + 2-Oxoglutarate in the cytosol. 2,5-dioxopentanoate:NADP+ 5-oxidoreductase (EC 1.2.1.3), no gene assigned.

L-arabinose degradation III
- H2O + NADP + 2,5-Dioxopentanoate ⇌ 2 H+ + NADPH + 2-Oxoglutarate in the cytosol. 2,5-dioxopentanoate:NADP+ 5-oxidoreductase (EC 1.2.1.3), no gene assigned.
- L-Arabinonate → H2O + 2-Dehydro-3-deoxy-L-pentonate in the cytosol. L-Arabinonate hydro-lyase (EC 4.2.1.25), encoded by AE015928_1_2135.

D-galacturonate degradation II
- H2O + NADP + 2,5-Dioxopentanoate ⇌ 2 H+ + NADPH + 2-Oxoglutarate in the cytosol. 2,5-dioxopentanoate:NADP+ 5-oxidoreductase (EC 1.2.1.3), no gene assigned.

D-galactarate degradation II
- H2O + NADP + 2,5-Dioxopentanoate ⇌ 2 H+ + NADPH + 2-Oxoglutarate in the cytosol. 2,5-dioxopentanoate:NADP+ 5-oxidoreductase (EC 1.2.1.3), no gene assigned.
- D-Mucic acid → H2O + 5-Dehydro-4-deoxy-D-glucarate in the cytosol. galactarate hydro-lyase (5-dehydro-4-deoxy-D-glucarate-forming) (EC 4.2.1.42), encoded by AE015928_1_494.

D-glucarate degradation II
- H2O + NADP + 2,5-Dioxopentanoate ⇌ 2 H+ + NADPH + 2-Oxoglutarate in the cytosol. 2,5-dioxopentanoate:NADP+ 5-oxidoreductase (EC 1.2.1.3), no gene assigned.

D-glucuronate degradation II
- H2O + NADP + 2,5-Dioxopentanoate ⇌ 2 H+ + NADPH + 2-Oxoglutarate in the cytosol. 2,5-dioxopentanoate:NADP+ 5-oxidoreductase (EC 1.2.1.3), no gene assigned.

L-lyxonate degradation
- H2O + NADP + 2,5-Dioxopentanoate ⇌ 2 H+ + NADPH + 2-Oxoglutarate in the cytosol. 2,5-dioxopentanoate:NADP+ 5-oxidoreductase (EC 1.2.1.3), no gene assigned.

D-xylose degradation V
- H2O + NADP + 2,5-Dioxopentanoate ⇌ 2 H+ + NADPH + 2-Oxoglutarate in the cytosol. 2,5-dioxopentanoate:NADP+ 5-oxidoreductase (EC 1.2.1.3), no gene assigned.

oxalate degradation IV
- 2 H+ + O2 + Oxalate → 2 CO2 + H2O2 in the cytosol. oxalate:oxygen oxidoreductase (EC 1.2.3.4), encoded by AE015928_1_4732 or AE015928_1_730.

UDP-alpha-D-glucuronate biosynthesis (from UDP-glucose)
- H2O + 2 NAD + UDP-glucose ⇌ 3 H+ + 2 NADH + UDPglucuronate in the cytosol. UDP-glucose:NAD+ 6-oxidoreductase (EC 1.1.1.22), encoded by AE015928_1_1377 or AE015928_1_386 or AE015928_1_608 or AE015928_1_850.

teichuronic acid biosynthesis (B. subtilis 168)
- H2O + 2 NAD + UDP-glucose ⇌ 3 H+ + 2 NADH + UDPglucuronate in the cytosol. UDP-glucose:NAD+ 6-oxidoreductase (EC 1.1.1.22), encoded by AE015928_1_1377 or AE015928_1_386 or AE015928_1_608 or AE015928_1_850.
- UDP-N-acetylglucosamine ⇌ UDP-N-acetyl-D-galactosamine in the cytosol. UDP-N-acetyl-D-glucosamine 4-epimerase (EC 5.1.3.2), encoded by AE015928_1_388 or AE015928_1_636.

glycine degradation (Stickland reaction)
- ATP + Acetate ⇌ ADP + Acetylphosphate in the cytosol. ATP:acetate phosphotransferase (EC 2.7.2.1), encoded by AE015928_1_3786 or AE015928_1_722.
- ATP + Propionate ⇌ ADP + Propionyl phosphate in the cytosol. ATP:propanoate phosphotransferase (EC 2.7.2.15, 2.7.2.1), encoded by AE015928_1_3786 or AE015928_1_722.

glycine biosynthesis III
- Glyoxalate + L-Alanine → Pyruvate + Glycine in the cytosol. L-Alanine:glyoxylate aminotransferase (EC 2.6.1.44), encoded by AE015928_1_1479 or AE015928_1_2474 or AE015928_1_3859.

L-alanine degradation IV
- H2O + NAD + L-Alanine → Pyruvate + H+ + NADH + NH3 in the cytosol. L-Alanine:NAD+ oxidoreductase (deaminating) (EC 1.4.1.1), encoded by AE015928_1_1592.

adipate biosynthesis
- ATP + CoA + Succinate ⇌ ADP + Phosphate + Succinyl-CoA in the cytosol. Succinate:CoA ligase (ADP-forming) (EC 6.2.1.5), encoded by AE015928_1_808 and AE015928_1_809.
- H+ + ATP + CoA + Itaconate ⇌ ADP + Phosphate + Itaconyl-CoA in the cytosol. Itaconate:CoA ligase (ADP-forming) (EC 6.2.1.5), encoded by AE015928_1_808 and AE015928_1_809.

adipate degradation
- ATP + CoA + Succinate ⇌ ADP + Phosphate + Succinyl-CoA in the cytosol. Succinate:CoA ligase (ADP-forming) (EC 6.2.1.5), encoded by AE015928_1_808 and AE015928_1_809.
- H+ + ATP + CoA + Itaconate ⇌ ADP + Phosphate + Itaconyl-CoA in the cytosol. Itaconate:CoA ligase (ADP-forming) (EC 6.2.1.5), encoded by AE015928_1_808 and AE015928_1_809.

CMP-N-acetylneuraminate biosynthesis II (bacteria)
- H2O + UDP-N-acetylglucosamine → UDP + N-Acetyl-D-mannosamine in the cytosol. UDP-N-acetyl-D-glucosamine 2-epimerase (EC 5.1.3.14), no gene assigned.

UDP-N-acetyl-D-galactosamine biosynthesis I
- UDP-N-acetylglucosamine ⇌ UDP-N-acetyl-D-galactosamine in the cytosol. UDP-N-acetyl-D-glucosamine 4-epimerase (EC 5.1.3.2), encoded by AE015928_1_388 or AE015928_1_636.

6-hydroxymethyl-dihydropterin diphosphate biosynthesis III (Chlamydia)
- 3 H2O + GTP → 3 H+ + PPi + Formate + 2,5-Diamino-6-(5'-phosphoribosylamino)-4-pyrimidineone in the cytosol. GTP 7,8-8,9-dihydrolase (diphosphate-forming) (EC 3.5.4.25), encoded by AE015928_1_2475.
- Dihydroneopterin → Glycolaldehyde + 6-hydroxymethyl dihydropterin in the cytosol. 2-amino-4-hydroxy-6-(D-erythro-1,2,3-trihydroxypropyl)-7,8-dihydropteridine glycolaldehyde-lyase (EC 4.1.2.25), no gene assigned.

ectoine biosynthesis
- ATP + L-Aspartate ⇌ ADP + 4-Phospho-L-aspartate in the cytosol. ATP:L-aspartate 4-phosphotransferase (EC 2.7.2.4), encoded by AE015928_1_1411 or AE015928_1_2462.
- Phosphate + NADP + L-Aspartate4-semialdehyde ⇌ H+ + NADPH + 4-Phospho-L-aspartate in the cytosol. L-Aspartate-4-semialdehyde:NADP+ oxidoreductase (phosphorylating) (EC 1.2.1.11), encoded by AE015928_1_3729.

spermidine biosynthesis II
- ATP + L-Aspartate ⇌ ADP + 4-Phospho-L-aspartate in the cytosol. ATP:L-aspartate 4-phosphotransferase (EC 2.7.2.4), encoded by AE015928_1_1411 or AE015928_1_2462.
- Phosphate + NADP + L-Aspartate4-semialdehyde ⇌ H+ + NADPH + 4-Phospho-L-aspartate in the cytosol. L-Aspartate-4-semialdehyde:NADP+ oxidoreductase (phosphorylating) (EC 1.2.1.11), encoded by AE015928_1_3729.

PWY-6559-2
- ATP + L-Aspartate ⇌ ADP + 4-Phospho-L-aspartate in the cytosol. ATP:L-aspartate 4-phosphotransferase (EC 2.7.2.4), encoded by AE015928_1_1411 or AE015928_1_2462.
- Phosphate + NADP + L-Aspartate4-semialdehyde ⇌ H+ + NADPH + 4-Phospho-L-aspartate in the cytosol. L-Aspartate-4-semialdehyde:NADP+ oxidoreductase (phosphorylating) (EC 1.2.1.11), encoded by AE015928_1_3729.

norspermidine biosynthesis
- ATP + L-Aspartate ⇌ ADP + 4-Phospho-L-aspartate in the cytosol. ATP:L-aspartate 4-phosphotransferase (EC 2.7.2.4), encoded by AE015928_1_1411 or AE015928_1_2462.
- Phosphate + NADP + L-Aspartate4-semialdehyde ⇌ H+ + NADPH + 4-Phospho-L-aspartate in the cytosol. L-Aspartate-4-semialdehyde:NADP+ oxidoreductase (phosphorylating) (EC 1.2.1.11), encoded by AE015928_1_3729.

grixazone biosynthesis
- ATP + L-Aspartate ⇌ ADP + 4-Phospho-L-aspartate in the cytosol. ATP:L-aspartate 4-phosphotransferase (EC 2.7.2.4), encoded by AE015928_1_1411 or AE015928_1_2462.
- Phosphate + NADP + L-Aspartate4-semialdehyde ⇌ H+ + NADPH + 4-Phospho-L-aspartate in the cytosol. L-Aspartate-4-semialdehyde:NADP+ oxidoreductase (phosphorylating) (EC 1.2.1.11), encoded by AE015928_1_3729.

L-methionine biosynthesis IV
- ATP + L-Aspartate ⇌ ADP + 4-Phospho-L-aspartate in the cytosol. ATP:L-aspartate 4-phosphotransferase (EC 2.7.2.4), encoded by AE015928_1_1411 or AE015928_1_2462.
- Phosphate + NADP + L-Aspartate4-semialdehyde ⇌ H+ + NADPH + 4-Phospho-L-aspartate in the cytosol. L-Aspartate-4-semialdehyde:NADP+ oxidoreductase (phosphorylating) (EC 1.2.1.11), encoded by AE015928_1_3729.

platensimycin biosynthesis
- ATP + L-Aspartate ⇌ ADP + 4-Phospho-L-aspartate in the cytosol. ATP:L-aspartate 4-phosphotransferase (EC 2.7.2.4), encoded by AE015928_1_1411 or AE015928_1_2462.
- Phosphate + NADP + L-Aspartate4-semialdehyde ⇌ H+ + NADPH + 4-Phospho-L-aspartate in the cytosol. L-Aspartate-4-semialdehyde:NADP+ oxidoreductase (phosphorylating) (EC 1.2.1.11), encoded by AE015928_1_3729.

cremeomycin biosynthesis
- ATP + L-Aspartate ⇌ ADP + 4-Phospho-L-aspartate in the cytosol. ATP:L-aspartate 4-phosphotransferase (EC 2.7.2.4), encoded by AE015928_1_1411 or AE015928_1_2462.
- Phosphate + NADP + L-Aspartate4-semialdehyde ⇌ H+ + NADPH + 4-Phospho-L-aspartate in the cytosol. L-Aspartate-4-semialdehyde:NADP+ oxidoreductase (phosphorylating) (EC 1.2.1.11), encoded by AE015928_1_3729.

L-asparagine biosynthesis I
- ATP + NH3 + L-Aspartate → 2 H+ + AMP + PPi + L-Asparagine in the cytosol. L-Aspartate:ammonia ligase (AMP-forming) (EC 6.3.5.4), encoded by AE015928_1_2185 or AE015928_1_560.
- H2O + ATP + L-Glutamine + L-Aspartate → 2 H+ + AMP + L-Glutamate + PPi + L-Asparagine in the cytosol. L-aspartate:L-glutamine amido-ligase (AMP-forming) (EC 6.3.5.4), encoded by AE015928_1_560.

L-asparagine biosynthesis II
- ATP + NH3 + L-Aspartate → 2 H+ + AMP + PPi + L-Asparagine in the cytosol. L-Aspartate:ammonia ligase (AMP-forming) (EC 6.3.5.4), encoded by AE015928_1_2185 or AE015928_1_560.

PWY-8402
- H2O + L-Asparagine → NH3 + L-Aspartate in the cytosol. L-Asparagine amidohydrolase (EC 3.5.1.38, 3.5.1.1), encoded by AE015928_1_1416.

beta-alanine biosynthesis III
- H+ + L-Aspartate → CO2 + beta-Alanine in the cytosol. L-aspartate 1-carboxy-lyase (beta-alanine-forming) (EC 4.1.1.15), encoded by AE015928_1_2628 or AE015928_1_4423.

PWY-8419
- L-Aspartate → NH3 + Fumarate in the cytosol. L-Aspartate ammonia-lyase (EC 4.3.1.1), encoded by AE015928_1_1416 or AE015928_1_2812.

dissimilatory sulfate reduction I (to hydrogen sufide))
- ATP + Sulfate ⇌ PPi + APS in the cytosol. ATP:sulfate adenylyltransferase (EC 2.7.7.4), encoded by AE015928_1_422 and AE015928_1_423.
- ATP + Selenate → H+ + PPi + Adenylylselenate in the cytosol. ATP:selenate adenylyltransferase (EC 2.7.7.4), encoded by AE015928_1_422 and AE015928_1_423.

sulfite oxidation III
- ATP + Sulfate ⇌ PPi + APS in the cytosol. ATP:sulfate adenylyltransferase (EC 2.7.7.4), encoded by AE015928_1_422 and AE015928_1_423.
- ATP + Selenate → H+ + PPi + Adenylylselenate in the cytosol. ATP:selenate adenylyltransferase (EC 2.7.7.4), encoded by AE015928_1_422 and AE015928_1_423.

assimilatory sulfate reduction III
- ATP + Sulfate ⇌ PPi + APS in the cytosol. ATP:sulfate adenylyltransferase (EC 2.7.7.4), encoded by AE015928_1_422 and AE015928_1_423.
- ATP + Selenate → H+ + PPi + Adenylylselenate in the cytosol. ATP:selenate adenylyltransferase (EC 2.7.7.4), encoded by AE015928_1_422 and AE015928_1_423.

selenate reduction
- ATP + Sulfate ⇌ PPi + APS in the cytosol. ATP:sulfate adenylyltransferase (EC 2.7.7.4), encoded by AE015928_1_422 and AE015928_1_423.
- ATP + Selenate → H+ + PPi + Adenylylselenate in the cytosol. ATP:selenate adenylyltransferase (EC 2.7.7.4), encoded by AE015928_1_422 and AE015928_1_423.

assimilatory sulfate reduction II
- ATP + Sulfate ⇌ PPi + APS in the cytosol. ATP:sulfate adenylyltransferase (EC 2.7.7.4), encoded by AE015928_1_422 and AE015928_1_423.
- ATP + Selenate → H+ + PPi + Adenylylselenate in the cytosol. ATP:selenate adenylyltransferase (EC 2.7.7.4), encoded by AE015928_1_422 and AE015928_1_423.

putrescine biosynthesis I
- H+ + L-Arginine → CO2 + Agmatine in the cytosol. L-arginine carboxy-lyase (agmatine-forming) (EC 4.1.1.19), encoded by AE015928_1_3480.

spermidine biosynthesis III
- H+ + L-Arginine → CO2 + Agmatine in the cytosol. L-arginine carboxy-lyase (agmatine-forming) (EC 4.1.1.19), encoded by AE015928_1_3480.

arginine dependent acid resistance
- H+ + L-Arginine → CO2 + Agmatine in the cytosol. L-arginine carboxy-lyase (agmatine-forming) (EC 4.1.1.19), encoded by AE015928_1_3480.

L-arginine degradation III (arginine decarboxylase/agmatinase pathway)
- H+ + L-Arginine → CO2 + Agmatine in the cytosol. L-arginine carboxy-lyase (agmatine-forming) (EC 4.1.1.19), encoded by AE015928_1_3480.

D-cycloserine biosynthesis
- Acetyl-CoA + L-Serine → CoA + O-Acetyl-L-serine in the cytosol. acetyl-CoA:L-serine O-acetyltransferase (EC 2.3.1.30), encoded by AE015928_1_3338.

fosfomycin biosynthesis
- Phosphoenolpyruvate ⇌ 3-Phosphonopyruvate in the cytosol. Phosphoenolpyruvate 2,3-phosphonomutase (EC 5.4.2.9), encoded by AE015928_1_1765.
- 2 H+ + 3-Phosphonopyruvate → CO2 + Phosphonoacetaldehyde in the cytosol. 3-phosphonopyruvate carboxy-lyase (EC 4.1.1.82), no gene assigned.

phosphinothricin tripeptide biosynthesis
- Phosphoenolpyruvate ⇌ 3-Phosphonopyruvate in the cytosol. Phosphoenolpyruvate 2,3-phosphonomutase (EC 5.4.2.9), encoded by AE015928_1_1765.
- 2 H+ + 3-Phosphonopyruvate → CO2 + Phosphonoacetaldehyde in the cytosol. 3-phosphonopyruvate carboxy-lyase (EC 4.1.1.82), no gene assigned.

dehydrophos biosynthesis
- Phosphoenolpyruvate ⇌ 3-Phosphonopyruvate in the cytosol. Phosphoenolpyruvate 2,3-phosphonomutase (EC 5.4.2.9), encoded by AE015928_1_1765.
- 2 H+ + 3-Phosphonopyruvate → CO2 + Phosphonoacetaldehyde in the cytosol. 3-phosphonopyruvate carboxy-lyase (EC 4.1.1.82), no gene assigned.

FR-900098 and FR-33289 antibiotics biosynthesis
- Phosphoenolpyruvate ⇌ 3-Phosphonopyruvate in the cytosol. Phosphoenolpyruvate 2,3-phosphonomutase (EC 5.4.2.9), encoded by AE015928_1_1765.

rhizocticin A and B biosynthesis
- Phosphoenolpyruvate ⇌ 3-Phosphonopyruvate in the cytosol. Phosphoenolpyruvate 2,3-phosphonomutase (EC 5.4.2.9), encoded by AE015928_1_1765.
- 2 H+ + 3-Phosphonopyruvate → CO2 + Phosphonoacetaldehyde in the cytosol. 3-phosphonopyruvate carboxy-lyase (EC 4.1.1.82), no gene assigned.

phosalacine biosynthesis
- Phosphoenolpyruvate ⇌ 3-Phosphonopyruvate in the cytosol. Phosphoenolpyruvate 2,3-phosphonomutase (EC 5.4.2.9), encoded by AE015928_1_1765.
- 2 H+ + 3-Phosphonopyruvate → CO2 + Phosphonoacetaldehyde in the cytosol. 3-phosphonopyruvate carboxy-lyase (EC 4.1.1.82), no gene assigned.

PWY-8067
- Phosphoenolpyruvate ⇌ 3-Phosphonopyruvate in the cytosol. Phosphoenolpyruvate 2,3-phosphonomutase (EC 5.4.2.9), encoded by AE015928_1_1765.
- 2 H+ + 3-Phosphonopyruvate → CO2 + Phosphonoacetaldehyde in the cytosol. 3-phosphonopyruvate carboxy-lyase (EC 4.1.1.82), no gene assigned.

L-tryptophan degradation II (via pyruvate)
- H2O + L-Tryptophan → Pyruvate + NH3 + indol in the cytosol. L-tryptophan indole-lyase (deaminating; pyruvate-forming) (EC 4.1.99.1), encoded by AE015928_1_1530.
- H2O + 2-iminiopropanoate → Pyruvate + NH3 in the cytosol. 2-iminopropanoate deaminase (EC 3.5.99.10), no gene assigned.

INDOLE-SALVAGE-PWY
- L-Serine + indol → H2O + L-Tryptophan in the cytosol. L-serine hydro-lyase (adding indole; L-tryptophan-forming) (EC 4.2.1.122), encoded by AE015928_1_4781 or AE015928_1_542.

L-homophenylalanine biosynthesis
- 2-Oxoglutarate + L-Phenylalanine ⇌ L-Glutamate + Phenylpyruvate in the cytosol. L-Phenylalanine:2-oxoglutarate aminotransferase (EC 2.6.1.1, 2.6.1.57, 2.6.1.27), encoded by AE015928_1_2474 or AE015928_1_3461 or AE015928_1_3813 or AE015928_1_754.

pyruvate fermentation to lactate
- NAD + L-Lactate ⇌ Pyruvate + H+ + NADH in the cytosol. (S)-Lactate:NAD+ oxidoreductase (EC 1.1.1.27), encoded by AE015928_1_4574.
- NAD + 3-Mercaptolactate ⇌ H+ + NADH + Mercaptopyruvate in the cytosol. 3-Mercaptolactate:NAD+ oxidoreductase (EC 1.1.1.27), encoded by AE015928_1_4574.

vancomycin resistance I
- NAD + D-Lactate ⇌ Pyruvate + H+ + NADH in the cytosol. (R)-Lactate:NAD+ oxidoreductase (EC 1.1.1.28), encoded by AE015928_1_1612.

PWY-8274
- NAD + D-Lactate ⇌ Pyruvate + H+ + NADH in the cytosol. (R)-Lactate:NAD+ oxidoreductase (EC 1.1.1.28), encoded by AE015928_1_1612.

D-xylose degradation IV
- NAD + Glycolate → H+ + Glyoxalate + NADH in the cytosol. Glycolate:NAD+ oxidoreductase (EC 1.1.1.29), encoded by AE015928_1_1241.
- NAD + Glycerate ⇌ H+ + NADH + Hydroxypyruvate in the cytosol. D-Glycerate:NAD+ 2-oxidoreductase (EC 1.1.1.81), encoded by AE015928_1_1241.

jadomycin biosynthesis
- ATP + H2CO3 + Acetyl-CoA → H+ + ADP + Phosphate + Malonyl-CoA in the cytosol. Acetyl-CoA:carbon-dioxide ligase (ADP-forming) (EC 6.4.1.2), encoded by AE015928_1_1486 or AE015928_1_1487 or AE015928_1_1729 or AE015928_1_1964 or AE015928_1_1966.

glycine biosynthesis IV
- L-Threonine → Acetaldehyde + Glycine in the cytosol. L-threonine acetaldehyde-lyase (glycine-forming) (EC 4.1.2.48, 4.1.2.5), encoded by AE015928_1_1863.
- L-Allothreonine ⇌ Acetaldehyde + Glycine in the cytosol. L-Allothreonine acetaldehyde-lyase (EC 4.1.2.48, 4.1.2.5), encoded by AE015928_1_1863.